Cardiolipin Biosynthesis CL(22:5(4Z,7Z,10Z,13Z,16Z)/22:5(4Z,7Z,10Z,13Z,16Z)/22:5(7Z,10Z,13Z,16Z,19Z)/22:5(4Z,7Z,10Z,13Z,16Z)) (SMP0095453, PW096474)

Organism: Rattus norvegicus
Category: Metabolic

Reactions:
1. NADH + Dihydroxyacetone phosphate + Hydrogen Ion => NAD + Glycerol 3-phosphate; catalysed by Glycerol-3-phosphate dehydrogenase [NAD(+)], cytoplasmic (Gpd1l)
2. Osbondoyl-CoA + Glycerol 3-phosphate => Coenzyme A + LPA(22:5(4Z,7Z,10Z,13Z,16Z)/0:0); catalysed by Glycerol-3-phosphate acyltransferase 2, mitochondrial (Gpat2)
3. Osbondoyl-CoA + LPA(22:5(4Z,7Z,10Z,13Z,16Z)/0:0) => Coenzyme A + PA(22:5(4Z,7Z,10Z,13Z,16Z)/22:5(4Z,7Z,10Z,13Z,16Z)); catalysed by 1-acylglycerol-3-phosphate O-acyltransferase 1
4. Transport: PA(22:5(4Z,7Z,10Z,13Z,16Z)/22:5(4Z,7Z,10Z,13Z,16Z)) [Mitochondrial Outer Membrane] => PA(22:5(4Z,7Z,10Z,13Z,16Z)/22:5(4Z,7Z,10Z,13Z,16Z)) [Mitochondrial Inner Membrane]
5. Cytidine triphosphate + PA(22:5(4Z,7Z,10Z,13Z,16Z)/22:5(4Z,7Z,10Z,13Z,16Z)) => CDP-DG(22:5(4Z,7Z,10Z,13Z,16Z)/22:5(4Z,7Z,10Z,13Z,16Z)) + Pyrophosphate; catalysed by Phosphatidate cytidylyltransferase (Cds2); EC 2.7.7.41
6. CDP-DG(22:5(4Z,7Z,10Z,13Z,16Z)/22:5(4Z,7Z,10Z,13Z,16Z)) + Glycerol 3-phosphate => Cytidine monophosphate + PGP(22:5(4Z,7Z,10Z,13Z,16Z)/22:5(4Z,7Z,10Z,13Z,16Z)); catalysed by CDP-diacylglycerol--glycerol-3-phosphate 3-phosphatidyltransferase (Pgs1); EC 2.7.8.5
7. Water + PGP(22:5(4Z,7Z,10Z,13Z,16Z)/22:5(4Z,7Z,10Z,13Z,16Z)) => Phosphate + PG(22:5(4Z,7Z,10Z,13Z,16Z)/22:5(4Z,7Z,10Z,13Z,16Z)); catalysed by Phosphatidylglycerophosphatase and protein-tyrosine phosphatase 1 (Ptpmt1)
8. CDP-DG(22:5(7Z,10Z,13Z,16Z,19Z)/22:5(4Z,7Z,10Z,13Z,16Z)) + PG(22:5(4Z,7Z,10Z,13Z,16Z)/22:5(4Z,7Z,10Z,13Z,16Z)) => Cytidine monophosphate + CL(22:5(4Z,7Z,10Z,13Z,16Z)/22:5(4Z,7Z,10Z,13Z,16Z)/22:5(7Z,10Z,13Z,16Z,19Z)/22:5(4Z,7Z,10Z,13Z,16Z)); catalysed by Cardiolipin synthase (CMP-forming) (Crls1)

Linked pathways:
Glycolysis via Dihydroxyacetone phosphate

Proteins:
Phosphatidate cytidylyltransferase (Cds2, G3V8W2); Phosphatidylglycerophosphatase and protein-tyrosine phosphatase 1 (Ptpmt1, G3V7B6); CDP-diacylglycerol--glycerol-3-phosphate 3-phosphatidyltransferase (Pgs1, D4A5W8); Cardiolipin synthase (CMP-forming) (Crls1, Q5U2V5); Glycerol-3-phosphate dehydrogenase [NAD(+)] (Gpd1l, D3ZAP9); Glycerol-3-phosphate acyltransferase 2, mitochondrial (Gpat2, D3ZI76); 1-acylglycerol-3-phosphate O-acyltransferase 1

Metabolites:
CDP-DG(22:5(4Z,7Z,10Z,13Z,16Z)/22:5(4Z,7Z,10Z,13Z,16Z)); CDP-DG(22:5(7Z,10Z,13Z,16Z,19Z)/22:5(4Z,7Z,10Z,13Z,16Z)); CL(22:5(4Z,7Z,10Z,13Z,16Z)/22:5(4Z,7Z,10Z,13Z,16Z)/22:5(7Z,10Z,13Z,16Z,19Z)/22:5(4Z,7Z,10Z,13Z,16Z)); Coenzyme A; Cytidine monophosphate; Cytidine triphosphate; Dihydroxyacetone phosphate; Glycerol 3-phosphate; Hydrogen Ion; LPA(22:5(4Z,7Z,10Z,13Z,16Z)/0:0); NAD; NADH; Osbondoyl-CoA; PA(22:5(4Z,7Z,10Z,13Z,16Z)/22:5(4Z,7Z,10Z,13Z,16Z)); PG(22:5(4Z,7Z,10Z,13Z,16Z)/22:5(4Z,7Z,10Z,13Z,16Z)); PGP(22:5(4Z,7Z,10Z,13Z,16Z)/22:5(4Z,7Z,10Z,13Z,16Z)); Phosphate; Pyrophosphate; Water

Summary:
Cardiolipin (CL) is an important component of the inner mitochondrial membrane where it constitutes about 20% of the total lipid composition. It is essential for the optimal function of numerous enzymes that are involved in mitochondrial energy metabolism (Wikipedia). Cardiolipin biosynthesis occurs mainly in the mitochondria, but there also exists an alternative synthesis route for CDP-diacylglycerol that takes place in the endoplasmic reticulum. This second route may supplement this pathway. All membrane-localized enzymes are coloured dark green in the image. First, dihydroxyacetone phosphate (or glycerone phosphate) from glycolysis is used by the cytosolic enzyme glycerol-3-phosphate dehydrogenase [NAD(+)] to synthesize sn-glycerol 3-phosphate. Second, the mitochondrial outer membrane enzyme glycerol-3-phosphate acyltransferase esterifies an acyl-group to the sn-1 position of sn-glycerol 3-phosphate to form 1-acyl-sn-glycerol 3-phosphate (lysophosphatidic acid or LPA). Third, the enzyme 1-acyl-sn-glycerol-3-phosphate acyltransferase converts LPA into phosphatidic acid (PA or 1,2-diacyl-sn-glycerol 3-phosphate) by esterifying an acyl-group to the sn-2 position of the glycerol backbone. PA is then transferred to the inner mitochondrial membrane to continue cardiolipin synthesis. Fourth, magnesium-dependent phosphatidate cytidylyltransferase catalyzes the conversion of PA into CDP-diacylglycerol. Fifth, CDP-diacylglycerol--glycerol-3-phosphate 3-phosphatidyltransferase synthesizes phosphatidylglycerophosphate (PGP). Sixth, phosphatidylglycerophosphatase and protein-tyrosine phosphatase dephosphorylates PGP to form phosphatidylglycerol (PG). Last, cardiolipin synthase catalyzes the synthesis of cardiolipin by transferring a phosphatidyl group from a second CDP-diacylglycerol to PG. It requires a divalent metal cation cofactor.